One subsystem of Model Exported from COBRA Toolbox (emilpaulitz/PCM), a genome-scale metabolic model of an organism or community that the file does not name: 5 reactions and 18 genes.

1. glutathione:dehydroascorbate oxidoreductase, EC 1.8.5.1
   2 Glutathione + Dehydroascorbate -> Ascorbate + Glutathione disulfide  (chloroplast)
   Genes: LOC4340581
   Note: Imported from aragem model, gpr from Uniprot

2. GDP-beta-L-galactose:hexose 1-phosphate guanylyltransferase, EC 2.7.7.69
   D-Mannose 1-phosphate + GDP-L-galactose -> beta-L-Galactose 1-phosphate + GDP-mannose  (chloroplast)
   Genes: Potri.001G355600 or Potri.011G087200 or Potri.017G126100
   Note: Evidence and GPR from Uniprot or BRENDA

3. ATP:D-glucuronate 1-phosphotransferase, EC 2.7.1.43
   Adenosine 5-triphosphate + H+, proton + D-Glucuronate -> Adenosine 5-diphosphate + D-Glucuronate 1-phosphate  (chloroplast)
   Genes: Potri.001G343400
   Note: Evidence and GPR from Uniprot or BRENDA

4. UDP-glucose:NAD+ 6-oxidoreductase, EC 1.1.1.22
   H2O, water + 2 NAD+ + UDP-Glucose -> 2 NADH + UDP-glucuronate  (chloroplast)
   Genes: Potri.008G094300 or Potri.010G159800 or Potri.017G092000 or Potri.004G118600
   Note: Evidence and GPR from Uniprot or BRENDA

5. UDP-glucuronate 4-epimerase, EC 5.1.3.6
   UDP-glucuronate <-> UDP-D-galacturonate  (chloroplast)
   Genes: Potri.006G178500 or Potri.002G116800 or Potri.002G146500 or Potri.001G320000 or Potri.014G068400 or Potri.003G114600 or Potri.018G100400 or Potri.012G128200 or Potri.017G059100
   Note: Evidence and GPR from Uniprot or BRENDA

Genes: LOC4340581, Potri.006G178500, Potri.002G116800, Potri.002G146500, Potri.001G320000, Potri.014G068400, Potri.003G114600, Potri.018G100400, Potri.012G128200, Potri.017G059100, Potri.001G355600, Potri.011G087200, Potri.017G126100, Potri.001G343400, Potri.008G094300, Potri.010G159800, Potri.017G092000, Potri.004G118600

Subsystem: Ascorbate and aldarate metabolism